A KEGG organism pathway
Organism: Endosymbiont of Rhynchophorus ferrugineus (Prokaryotes > Bacteria > other Gammaproteobacteria > Nardonella)
The steps and any description are KEGG's general ones. This genome's genes are matched to them by orthology.
Only part of this genome's gene assignments is listed here.

Genes:
- rnc (NARRFE1_02140): ribonuclease III [K03685; EC 3.1.26.3]
- orn (NARRFE1_00780): oligoribonuclease [K13288; EC 3.1.-.-]

This pathway is Ribosome biogenesis in eukaryotes - Endosymbiont of Rhynchophorus ferrugineus.
KEGG pathway eor03008
Class: Genetic Information Processing > Translation

Ribosomes are the cellular factories responsible for making proteins. In eukaryotes, ribosome biogenesis involves the production and correct assembly of four rRNAs and about 80 ribosomal proteins. It requires hundreds of factors not present in the mature particle. In the absence of these proteins, ribosome biogenesis is stalled and cell growth is terminated even under optimal growth conditions. The primary pre-rRNA transcript is assembled into the 90S pre-ribosome, which contains both 40S and 60S assembly factors. Within this complex, the pre-rRNA is cleaved. pre-60S ribosomes are subjected to several sequential processing steps in the nucleoplasm involving numerous assembly intermediates before it is exported to the cytoplasm and matured into the 60S ribosomal subunit. The pre-40S ribosome is matured to the small ribosomal subunit in the cytoplasm by cleavage.
